One subsystem of AGORA2 Bacillus cereus VD169, a genome-scale metabolic model of Bacillus cereus VD169, version 2.01: 4 reactions and 1 gene.

reaction | equation | compartment | EC | gene rule | PMID
1,7-dimethylxanthine:oxygen oxidoreductase | H2O + O2 + Paraxanthine -> 1,7-Dimethyluric acid + Hydrogen peroxide | cytosol | - | WP_000940076.1 | -
1-methylxanthine:oxygen oxidoreductase | 1-Methylxanthine + H2O + O2 -> 1-Methyluric acid + Hydrogen peroxide | cytosol | - | WP_000940076.1 | -
3,7-dimethylxanthine:oxygen oxidoreductase | 3,7-Dimethylxanthine + H2O + O2 -> 3,7-Dimethyluric acid + Hydrogen peroxide | cytosol | - | WP_000940076.1 | -
7-methylxanthine:oxygen oxidoreductase | 7-Methylxanthine + H2O + O2 -> 7-Methyluric acid + Hydrogen peroxide | cytosol | - | WP_000940076.1 | -

Subsystem: Caffeine metabolism